Metabolic pathways - Clostridium tagluense (part 6 of 6)
KEGG pathway ctag01100
Organism: Clostridium tagluense (Prokaryotes > Bacteria > Clostridia > Clostridium)
Derived from the reference map by orthology, which does not show that the pathway is active here.

Further reactions:
* sn-Glycerol 3-phosphate <=> Glycerone phosphate. sn-Glycerol 3-phosphate + NADP+ <=> Glycerone phosphate + NADPH + H+ (R00844, EC 1.1.1.94). Catalysed by glycerol-3-phosphate dehydrogenase (NAD(P)+): LL095_13170.
* sn-Glycerol 3-phosphate <=> Glycerol. ATP + Glycerol <=> ADP + sn-Glycerol 3-phosphate (R00847, EC 2.7.1.30). Catalysed by glycerol kinase: glpK (LL095_06350), glpK (LL095_07115), glpK (LL095_07630).
* sn-Glycerol 3-phosphate <=> Glycerone phosphate. sn-Glycerol 3-phosphate + FAD <=> Glycerone phosphate + FADH2 (R00848, EC 1.1.5.3). Catalysed by glycerol-3-phosphate dehydrogenase: LL095_04310, LL095_06365, LL095_08265.
* 1,2-Diacyl-sn-glycerol <=> Phosphatidate. ATP + 1,2-Diacyl-sn-glycerol <=> ADP + Phosphatidate (R02240, EC 2.7.1.107). Catalysed by diacylglycerol kinase (ATP): LL095_15525.
* 1,2-Diacyl-sn-glycerol <=> 1,2-Diacyl-3-alpha-D-glucosyl-sn-glycerol. UDP-glucose + 1,2-Diacyl-sn-glycerol <=> UDP + 1,2-Diacyl-3-alpha-D-glucosyl-sn-glycerol (R10850, EC 2.4.1.337). Catalysed by 1,2-diacylglycerol 3-alpha-glucosyltransferase: LL095_00625.
* N-Acetyl-D-glucosamine 6-phosphate <=> D-Glucosamine 6-phosphate. N-Acetyl-D-glucosamine 6-phosphate + H2O <=> D-Glucosamine 6-phosphate + Acetate (R02059, EC 3.5.1.25). Catalysed by N-acetylglucosamine-6-phosphate deacetylase: nagA (LL095_17810).
* N-Acetyl-D-glucosamine 6-phosphate <=> N-Acetylmuramic acid 6-phosphate. (R)-Lactate + N-Acetyl-D-glucosamine 6-phosphate <=> N-Acetylmuramic acid 6-phosphate + H2O (R08555, EC 4.2.1.126). Catalysed by N-acetylmuramic acid 6-phosphate etherase: murQ (LL095_13580), murQ (LL095_17815).
* Ethanolamine <=> Acetaldehyde. Ethanolamine <=> Acetaldehyde + Ammonia (R00749, EC 4.3.1.7). Catalysed by ethanolamine ammonia-lyase large subunit: LL095_06520; ethanolamine ammonia-lyase small subunit: eutC (LL095_06525); ethanolamine utilization protein EutA: eutA (LL095_06515).
* CDP-diacylglycerol <=> Phosphatidylglycerophosphate. CDP-diacylglycerol + sn-Glycerol 3-phosphate <=> CMP + Phosphatidylglycerophosphate (R01801, EC 2.7.8.5). Catalysed by CDP-diacylglycerol---glycerol-3-phosphate 3-phosphatidyltransferase: pgsA (LL095_14125).
* Cardiolipin <=> Phosphatidylglycerol. 2 Phosphatidylglycerol <=> Cardiolipin + Glycerol (R07390, EC 2.7.8.-). Catalysed by cardiolipin synthase A/B: cls (LL095_00190).
* D-Glucose 6-phosphate <=> D-Glucose. ATP + D-Glucose <=> ADP + D-Glucose 6-phosphate (R00299, EC 2.7.1.2). Catalysed by glucokinase: LL095_01220.
* D-Glucose 6-phosphate <=> D-Fructose 6-phosphate (R00771, EC 5.3.1.9). Catalysed by glucose-6-phosphate isomerase: LL095_01685.
* D-Ornithine <=> (2R,4S)-2,4-Diaminopentanoate (R02461, EC 5.4.3.5). Catalysed by D-ornithine 4,5-aminomutase subunit beta: LL095_13665; D-ornithine 4,5-aminomutase subunit alpha: LL095_13670.
* (2R,4S)-2,4-Diaminopentanoate <=> 2-Amino-4-oxopentanoic acid. (2R,4S)-2,4-Diaminopentanoate + H2O + NAD+ <=> 2-Amino-4-oxopentanoic acid + Ammonia + NADH + H+ (R04200, EC 1.4.1.12, 1.4.1.26). Catalysed by 2,4-diaminopentanoate dehydrogenase: LL095_13645, LL095_13650.
* (2R,4S)-2,4-Diaminopentanoate <=> 2-Amino-4-oxopentanoic acid. (2R,4S)-2,4-Diaminopentanoate + NADP+ + H2O <=> 2-Amino-4-oxopentanoic acid + NADPH + Ammonia + H+ (R04201, EC 1.4.1.12). Catalysed by 2,4-diaminopentanoate dehydrogenase: LL095_13645, LL095_13650.
* Cys-Gly <=> Glycine + L-Cysteine. Cys-Gly + H2O <=> L-Cysteine + Glycine (R00899, EC 3.4.11.1, 3.4.13.-). Catalysed by leucyl aminopeptidase: LL095_19795; dipeptidase D: LL095_18125.
* R-S-Cysteinylglycine <=> S-Substituted L-cysteine. R-S-Cysteinylglycine + H2O <=> S-Substituted L-cysteine + Glycine (R04951, EC 3.4.11.1, 3.4.13.-). Catalysed by leucyl aminopeptidase: LL095_19795; dipeptidase D: LL095_18125.
* Glutathione disulfide <=> Glutathione. Hydrogen peroxide + 2 Glutathione <=> Glutathione disulfide + 2 H2O (R00274, EC 1.11.1.9). Catalysed by glutathione peroxidase: LL095_14560.
* Nitroalkane <=> Nitrite. Ethylnitronate + Oxygen + Reduced FMN <=> Acetaldehyde + Nitrite + FMN + H2O (R00025, EC 1.13.12.16). Catalysed by nitronate monooxygenase: LL095_22085.
* Peptide <=> L-Proline. Peptide + H2O <=> L-Proline + Peptide (R00135, EC 3.4.11.5). Catalysed by proline iminopeptidase: LL095_02115.
* 4-Hydroxy-2-oxoglutarate <=> Glyoxylate. 4-Hydroxy-2-oxoglutarate <=> Pyruvate + Glyoxylate (R00470, EC 4.1.3.42). Catalysed by 2-dehydro-3-deoxyphosphogluconate aldolase / (4S)-4-hydroxy-2-oxoglutarate aldolase: eda.
* L-Asparagine <=> L-Aspartate. ATP + L-Aspartate + Ammonia <=> AMP + Diphosphate + L-Asparagine (R00483, EC 6.3.1.1). Catalysed by aspartate--ammonia ligase: asnA (LL095_23295).
* L-Asparagine <=> L-Aspartate. L-Asparagine + H2O <=> L-Aspartate + Ammonia (R00485, EC 3.5.1.1). Catalysed by L-asparaginase: LL095_14530.
* ITP <=> IMP. ITP + H2O <=> IMP + Diphosphate (R00720, EC 3.6.1.66). Catalysed by XTP/dITP diphosphohydrolase: LL095_11460, LL095_18950.
* ITP <=> IDP. ATP + IDP <=> ADP + ITP (R00722, EC 2.7.4.6). Catalysed by nucleoside-diphosphate kinase: ndk.
* Ethanol <=> Acetaldehyde. Ethanol + NAD+ <=> Acetaldehyde + NADH + H+ (R00754, EC 1.1.1.1). Catalysed by alcohol dehydrogenase: LL095_24235; acetaldehyde dehydrogenase / alcohol dehydrogenase: adhE.
* Maltose 6'-phosphate <=> D-Glucose 6-phosphate. H2O + Maltose 6'-phosphate <=> D-Glucose + D-Glucose 6-phosphate (R00838, EC 3.2.1.122). Catalysed by maltose-6'-phosphate glucosidase: LL095_09310.
* D-Ribose <=> D-Ribose 5-phosphate. ATP + D-Ribose <=> ADP + D-Ribose 5-phosphate (R01051, EC 2.7.1.15). Catalysed by ribokinase: rbsK (LL095_12645).
* Butanal <=> Butanoyl-CoA. Butanal + CoA + NAD+ <=> Butanoyl-CoA + NADH + H+ (R01172, EC 1.2.1.10). Catalysed by acetaldehyde dehydrogenase (acetylating): LL095_06540, LL095_06700; acetaldehyde dehydrogenase / alcohol dehydrogenase: adhE.
* Butanoylphosphate <=> Butanoyl-CoA. Butanoyl-CoA + Orthophosphate <=> CoA + Butanoylphosphate (R01174, EC 2.3.1.19). Catalysed by phosphate butyryltransferase: LL095_12405, ptb (LL095_20600).
* Cob(I)alamin <=> Cobamide coenzyme. ATP + Cob(I)alamin <=> Triphosphate + Cobamide coenzyme (R01492, EC 2.5.1.154, 2.5.1.17). Catalysed by ethanolamine utilization cobalamin adenosyltransferase: LL095_06550; cob(I)alamin adenosyltransferase: LL095_09790.
* Deoxycytidine <=> dCMP. dCMP + H2O <=> Deoxycytidine + Orthophosphate (R01664, EC 3.1.3.5). Catalysed by 5'/3'-nucleotidase: surE; 2',3'-cyclic-nucleotide 2'-phosphodiesterase / 3'-nucleotidase / 5'-nucleotidase: LL095_18695.
* Butanoylphosphate <=> Butanoic acid. ATP + Butanoic acid <=> ADP + Butanoylphosphate (R01688, EC 2.7.2.7). Catalysed by butyrate kinase: buk (LL095_20595), buk (LL095_20605).
* Butanoic acid <=> Butanoyl-CoA. Butanoyl-CoA + Acetate <=> Butanoic acid + Acetyl-CoA (R01179, EC 2.8.3.8). Catalysed by acetate CoA/acetoacetate CoA-transferase alpha subunit: atoD; acetate CoA/acetoacetate CoA-transferase beta subunit: LL095_01355.
* (R)-S-Lactoylglutathione <=> (R)-Lactate. (R)-S-Lactoylglutathione + H2O <=> Glutathione + (R)-Lactate (R01736, EC 3.1.2.6). Catalysed by hydroxyacylglutathione hydrolase: LL095_13745.
* Imidazole-4-acetaldehyde <=> Imidazole-4-acetate. Imidazole-4-acetaldehyde + NAD+ + H2O <=> Imidazole-4-acetate + NADH + H+ (R04065, EC 1.2.1.3). Catalysed by aldehyde dehydrogenase (NAD+): LL095_21465.
* (S)-Lactaldehyde <=> Methylglyoxal. (S)-Lactaldehyde + NAD+ <=> Methylglyoxal + NADH + H+ (R10715, EC 1.1.1.6). Catalysed by glycerol dehydrogenase: LL095_03260.
* Nicotinamide-beta-riboside <=> Nicotinamide. Nicotinamide-beta-riboside + Orthophosphate <=> Nicotinamide + alpha-D-Ribose 1-phosphate (R02294, EC 2.4.2.1). Catalysed by purine-nucleoside phosphorylase: LL095_05230; purine-nucleoside phosphorylase: deoD.
* Nicotinamide-beta-riboside <=> Nicotinamide D-ribonucleotide. Nicotinamide D-ribonucleotide + H2O <=> Nicotinamide-beta-riboside + Orthophosphate (R02323, EC 3.1.3.5). Catalysed by 5'/3'-nucleotidase: surE; 2',3'-cyclic-nucleotide 2'-phosphodiesterase / 3'-nucleotidase / 5'-nucleotidase: LL095_18695.
* Nicotinamide D-ribonucleotide <=> NAD+. NAD+ + H2O <=> AMP + Nicotinamide D-ribonucleotide (R00103, EC 3.6.1.22). Catalysed by NAD+ diphosphatase: LL095_05375, nudC, LL095_22970.
* Nicotinamide D-ribonucleotide <=> NAD+. ATP + Nicotinamide D-ribonucleotide <=> Diphosphate + NAD+ (R00137, EC 2.7.7.18). Catalysed by nicotinate-nucleotide adenylyltransferase: nadD.
* Propane-1-ol <=> Propanal. Propane-1-ol + NAD+ <=> Propanal + NADH + H+ (R02377, EC 1.1.1.202). Catalysed by 1,3-propanediol dehydrogenase: LL095_03505.
* Deoxycytidine <=> Deoxyuridine. Deoxycytidine + H2O <=> Deoxyuridine + Ammonia (R02485, EC 3.5.4.5). Catalysed by cytidine deaminase: LL095_15520.
* Deoxyuridine <=> dUMP. ATP + Deoxyuridine <=> ADP + dUMP (R02099, EC 2.7.1.21). Catalysed by thymidine kinase: LL095_00775.
* Deoxyuridine <=> dUMP. dUMP + H2O <=> Deoxyuridine + Orthophosphate (R02102, EC 3.1.3.5). Catalysed by 5'/3'-nucleotidase: surE; 2',3'-cyclic-nucleotide 2'-phosphodiesterase / 3'-nucleotidase / 5'-nucleotidase: LL095_18695.
* Deoxyuridine <=> Uracil. Deoxyuridine + Orthophosphate <=> Uracil + 2-Deoxy-D-ribose 1-phosphate (R02484, EC 2.4.2.2, 2.4.2.1). Catalysed by pyrimidine-nucleoside phosphorylase: LL095_21645; purine-nucleoside phosphorylase: LL095_05230; purine-nucleoside phosphorylase: deoD.
* (R)-S-Lactoylglutathione <=> Methylglyoxal. (R)-S-Lactoylglutathione <=> Glutathione + Methylglyoxal (R02530, EC 4.4.1.5). Catalysed by lactoylglutathione lyase: LL095_02050, LL095_02090, LL095_04805.
* beta-D-Fructose 6-phosphate <=> alpha-D-Glucose 6-phosphate. alpha-D-Glucose 6-phosphate <=> beta-D-Fructose 6-phosphate (R02740, EC 5.3.1.9). Catalysed by glucose-6-phosphate isomerase: LL095_01685.
* 2-Deoxy-D-ribose 5-phosphate <=> D-Glyceraldehyde 3-phosphate. 2-Deoxy-D-ribose 5-phosphate <=> D-Glyceraldehyde 3-phosphate + Acetaldehyde (R01066, EC 4.1.2.4). Catalysed by deoxyribose-phosphate aldolase: deoC (LL095_09485), deoC (LL095_21650).
* 2-Deoxy-D-ribose 5-phosphate <=> Deoxyribose. 2-Deoxy-D-ribose 5-phosphate + ADP <=> Deoxyribose + ATP (R02750, EC 2.7.1.15). Catalysed by ribokinase: rbsK.
* 3-Oxoacyl-[acyl-carrier protein] <=> (3R)-3-Hydroxyacyl-[acyl-carrier protein]. (3R)-3-Hydroxyacyl-[acyl-carrier protein] + NADP+ <=> 3-Oxoacyl-[acyl-carrier protein] + NADPH + H+ (R02767, EC 1.1.1.100). Catalysed by 3-oxoacyl-[acyl-carrier protein] reductase: LL095_04890, fabG.
* (3R)-3-Hydroxyacyl-[acyl-carrier protein] <=> trans-2,3-Dehydroacyl-[acyl-carrier protein]. (3R)-3-Hydroxyacyl-[acyl-carrier protein] <=> trans-2,3-Dehydroacyl-[acyl-carrier protein] + H2O (R10208, EC 4.2.1.59). Catalysed by 3-hydroxyacyl-[acyl-carrier-protein] dehydratase: fabZ.
* UDP-N-acetylmuramoyl-L-alanine <=> UDP-N-acetylmuramoyl-L-alanyl-D-glutamate. ATP + UDP-N-acetylmuramoyl-L-alanine + D-Glutamate <=> ADP + Orthophosphate + UDP-N-acetylmuramoyl-L-alanyl-D-glutamate (R02783, EC 6.3.2.9). Catalysed by UDP-N-acetylmuramoylalanine--D-glutamate ligase: murD (LL095_21185).
* UDP-N-acetylmuramoyl-L-alanyl-gamma-D-glutamyl-L-lysine <=> UDPMurNAc(oyl-L-Ala-D-gamma-Glu-L-Lys-D-Ala-D-Ala). ATP + UDP-N-acetylmuramoyl-L-alanyl-gamma-D-glutamyl-L-lysine + D-Alanyl-D-alanine <=> ADP + Orthophosphate + UDPMurNAc(oyl-L-Ala-D-gamma-Glu-L-Lys-D-Ala-D-Ala) (R04573, EC 6.3.2.10). Catalysed by UDP-N-acetylmuramoyl-tripeptide--D-alanyl-D-alanine ligase: LL095_14910.
* UDPMurNAc(oyl-L-Ala-D-gamma-Glu-L-Lys-D-Ala-D-Ala) <=> MurAc(oyl-L-Ala-D-gamma-Glu-L-Lys-D-Ala-D-Ala)-diphospho-undecaprenol. UDPMurNAc(oyl-L-Ala-D-gamma-Glu-L-Lys-D-Ala-D-Ala) + di-trans,poly-cis-Undecaprenyl phosphate <=> UMP + MurAc(oyl-L-Ala-D-gamma-Glu-L-Lys-D-Ala-D-Ala)-diphospho-undecaprenol (R05629, EC 2.7.8.13). Catalysed by phospho-N-acetylmuramoyl-pentapeptide-transferase: mraY.
* MurAc(oyl-L-Ala-D-gamma-Glu-L-Lys-D-Ala-D-Ala)-diphospho-undecaprenol <=> Undecaprenyl-diphospho-N-acetylmuramoyl-(N-acetylglucosamine)-L-alanyl-gamma-D-glutamyl-L-lysyl-D-alanyl-D-alanine. MurAc(oyl-L-Ala-D-gamma-Glu-L-Lys-D-Ala-D-Ala)-diphospho-undecaprenol + UDP-N-acetyl-alpha-D-glucosamine <=> Undecaprenyl-diphospho-N-acetylmuramoyl-(N-acetylglucosamine)-L-alanyl-gamma-D-glutamyl-L-lysyl-D-alanyl-D-alanine + UDP (R05662, EC 2.4.1.227). Catalysed by UDP-N-acetylglucosamine--N-acetylmuramyl-(pentapeptide) pyrophosphoryl-undecaprenol N-acetylglucosamine transferase: LL095_15330.
* Undecaprenyl-diphospho-N-acetylmuramoyl-(N-acetylglucosamine)-L-alanyl-gamma-D-glutamyl-L-lysyl-D-alanyl-D-alanine <=> Undecaprenyl-diphospho-N-acetylmuramoyl-(N-acetylglucosamine)-L-alanyl-D-isoglutaminyl-L-lysyl-D-alanyl-D-alanine. ATP + Undecaprenyl-diphospho-N-acetylmuramoyl-(N-acetylglucosamine)-L-alanyl-gamma-D-glutamyl-L-lysyl-D-alanyl-D-alanine + Ammonia <=> ADP + Orthophosphate + Undecaprenyl-diphospho-N-acetylmuramoyl-(N-acetylglucosamine)-L-alanyl-D-isoglutaminyl-L-lysyl-D-alanyl-D-alanine (R05030, EC 6.3.5.13). Catalysed by lipid II isoglutaminyl synthase (glutamine-hydrolysing): LL095_18075; lipid II isoglutaminyl synthase (glutamine-hydrolysing): LL095_18070.
* XTP <=> Xanthosine 5'-phosphate. XTP + H2O <=> Xanthosine 5'-phosphate + Diphosphate (R02720, EC 3.6.1.66). Catalysed by XTP/dITP diphosphohydrolase: LL095_11460, LL095_18950.
* Pantetheine <=> Pantetheine 4'-phosphate. ATP + Pantetheine <=> ADP + Pantetheine 4'-phosphate (R02971, EC 2.7.1.33). Catalysed by type III pantothenate kinase: LL095_21220.
* Vinylacetyl-CoA <=> Crotonoyl-CoA (R03031, EC 5.3.3.3). Catalysed by 4-hydroxybutyryl-CoA dehydratase / vinylacetyl-CoA-Delta-isomerase: LL095_09905.
* UDP-N-acetylmuramoyl-L-alanine <=> UDP-N-acetylmuramate. ATP + UDP-N-acetylmuramate + L-Alanine <=> ADP + Orthophosphate + UDP-N-acetylmuramoyl-L-alanine (R03193, EC 6.3.2.8). Catalysed by UDP-N-acetylmuramate--alanine ligase: murC (LL095_21425).
* 4-Trimethylammoniobutanal <=> 4-Trimethylammoniobutanoate. 4-Trimethylammoniobutanal + NAD+ + H2O <=> 4-Trimethylammoniobutanoate + NADH + H+ (R03283, EC 1.2.1.3). Catalysed by aldehyde dehydrogenase (NAD+): LL095_21465.
* Pseudouridine <=> Pseudouridine 5'-phosphate. ATP + Pseudouridine <=> ADP + Pseudouridine 5'-phosphate (R03315, EC 2.7.1.83). Catalysed by pseudouridine kinase: LL095_17890.
* 2-Carboxy-2,5-dihydro-5-oxofuran-2-acetate <=> 2-Oxo-2,3-dihydrofuran-5-acetate. 2-Carboxy-2,5-dihydro-5-oxofuran-2-acetate <=> 2-Oxo-2,3-dihydrofuran-5-acetate + CO2 (R03470, EC 4.1.1.44). Catalysed by 4-carboxymuconolactone decarboxylase: LL095_24255, LL095_25020.
* 2',3'-Cyclic AMP <=> 3'-AMP. 2',3'-Cyclic AMP + H2O <=> 3'-AMP (R03537, EC 3.1.4.16). Catalysed by 2',3'-cyclic-nucleotide 2'-phosphodiesterase / 3'-nucleotidase: LL095_22310; 2',3'-cyclic-nucleotide 2'-phosphodiesterase / 3'-nucleotidase / 5'-nucleotidase: LL095_18695.
* 3'-AMP <=> Adenosine. 3'-AMP + H2O <=> Adenosine + Orthophosphate (R01562, EC 3.1.3.6). Catalysed by 2',3'-cyclic-nucleotide 2'-phosphodiesterase / 3'-nucleotidase: LL095_22310; 5'/3'-nucleotidase: surE; 2',3'-cyclic-nucleotide 2'-phosphodiesterase / 3'-nucleotidase / 5'-nucleotidase: LL095_18695.
* 2',3'-Cyclic UMP <=> 3'-UMP. 2',3'-Cyclic UMP + H2O <=> 3'-UMP (R03538, EC 3.1.4.16). Catalysed by 2',3'-cyclic-nucleotide 2'-phosphodiesterase / 3'-nucleotidase: LL095_22310; 2',3'-cyclic-nucleotide 2'-phosphodiesterase / 3'-nucleotidase / 5'-nucleotidase: LL095_18695.
* 3'-UMP <=> Uridine. 3'-UMP + H2O <=> Uridine + Orthophosphate (R01877, EC 3.1.3.6). Catalysed by 2',3'-cyclic-nucleotide 2'-phosphodiesterase / 3'-nucleotidase: LL095_22310; 5'/3'-nucleotidase: surE; 2',3'-cyclic-nucleotide 2'-phosphodiesterase / 3'-nucleotidase / 5'-nucleotidase: LL095_18695.
* Butanal <=> 1-Butanol. Butanal + NADH + H+ <=> 1-Butanol + NAD+ (R03544, EC 1.1.1.-). Catalysed by butanol dehydrogenase: LL095_05735.
* Butanal <=> 1-Butanol. Butanal + NADPH + H+ <=> 1-Butanol + NADP+ (R03545, EC 1.1.1.-). Catalysed by butanol dehydrogenase: LL095_05735.
* Carbamate <=> Carbamoyl phosphate. ATP + Carbamate <=> ADP + Carbamoyl phosphate (R01395, EC 2.7.2.2, 6.3.5.5). Catalysed by carbamate kinase: arcC; carbamoyl-phosphate synthase large subunit: carB; carbamoyl-phosphate synthase small subunit: LL095_10830.
* D-Allose 6-phosphate <=> D-Allulose 6-phosphate (R09030, EC 5.3.1.6). Catalysed by ribose 5-phosphate isomerase B: rpiB.
* Selenophosphoric acid <=> L-Selenocysteinyl-tRNA(Sec). L-Seryl-tRNA(Sec) + Selenophosphoric acid <=> L-Selenocysteinyl-tRNA(Sec) + Orthophosphate (R08219, EC 2.9.1.1). Catalysed by L-seryl-tRNA(Ser) seleniumtransferase: selA (LL095_15725).
* Glutaminyl-tRNA <=> L-Glutamine. ATP + L-Glutamine + tRNA(Gln) <=> AMP + Diphosphate + Glutaminyl-tRNA (R03652, EC 6.1.1.18). Catalysed by glutaminyl-tRNA synthetase: LL095_20185.
* Glutaminyl-tRNA <=> L-Glutamyl-tRNA(Gln). Glutaminyl-tRNA + L-Glutamate + Orthophosphate + ADP <=> L-Glutamyl-tRNA(Gln) + L-Glutamine + ATP + H2O (R03905, EC 6.3.5.7). Catalysed by glutamyl-tRNA(Gln) amidotransferase subunit D: gatD (LL095_12825).
* 2',3'-Cyclic CMP <=> 3'-CMP. 2',3'-Cyclic CMP + H2O <=> 3'-CMP (R03929, EC 3.1.4.16). Catalysed by 2',3'-cyclic-nucleotide 2'-phosphodiesterase / 3'-nucleotidase: LL095_22310; 2',3'-cyclic-nucleotide 2'-phosphodiesterase / 3'-nucleotidase / 5'-nucleotidase: LL095_18695.
* 3'-CMP <=> Cytidine. 3'-CMP + H2O <=> Cytidine + Orthophosphate (R02370, EC 3.1.3.6). Catalysed by 2',3'-cyclic-nucleotide 2'-phosphodiesterase / 3'-nucleotidase: LL095_22310; 5'/3'-nucleotidase: surE; 2',3'-cyclic-nucleotide 2'-phosphodiesterase / 3'-nucleotidase / 5'-nucleotidase: LL095_18695.
* 2-Methylbut-2-enoyl-CoA <=> (S)-2-Methylbutanoyl-CoA. (S)-2-Methylbutanoyl-CoA + Acceptor <=> 2-Methylbut-2-enoyl-CoA + Reduced acceptor (R03172, EC 1.3.8.1). Catalysed by butyryl-CoA dehydrogenase: LL095_01430.
* O-1-Alk-1-enyl-2-acyl-sn-glycero-3-phosphoethanolamine <=> 1-Alkenyl-2-acylglycerol. O-1-Alk-1-enyl-2-acyl-sn-glycero-3-phosphoethanolamine + H2O <=> 1-Alkenyl-2-acylglycerol + Ethanolamine phosphate (R07381, EC 3.1.4.3). Catalysed by phospholipase C: LL095_16250; phospholipase C / alpha-toxin: LL095_03440.
* Phenylpropanoate <=> trans-Cinnamate. Phenylpropanoate + NAD+ <=> trans-Cinnamate + NADH + H+ (R02252, EC 1.3.1.31). Catalysed by 2-enoate reductase: LL095_08900.
* 5-Hydroxyindoleacetaldehyde <=> 5-Hydroxyindoleacetate. 5-Hydroxyindoleacetaldehyde + NAD+ + H2O <=> 5-Hydroxyindoleacetate + H+ + NADH (R04903, EC 1.2.1.3). Catalysed by aldehyde dehydrogenase (NAD+): LL095_21465.
* L-Selenocystathionine <=> Selenohomocysteine. L-Selenocystathionine + H2O <=> Selenohomocysteine + Ammonia + Pyruvate (R04941, EC 4.4.1.13). Catalysed by cysteine-S-conjugate beta-lyase: LL095_13035; cysteine-S-conjugate beta-lyase: LL095_10660.
* L-Selenomethionine <=> Methaneselenol. L-Selenomethionine + H2O <=> Methaneselenol + Ammonia + 2-Oxobutanoate (R04770, EC 4.4.1.11). Catalysed by methionine-gamma-lyase: megL.
* L-Selenomethionine <=> Selenomethionyl-tRNA(Met). ATP + L-Selenomethionine + tRNA(Met) <=> AMP + Diphosphate + Selenomethionyl-tRNA(Met) (R04773, EC 6.1.1.10). Catalysed by methionyl-tRNA synthetase: metG (LL095_00245).
* 2',3'-Cyclic GMP <=> Guanosine 3'-phosphate. 2',3'-Cyclic GMP + H2O <=> Guanosine 3'-phosphate (R05135, EC 3.1.4.16). Catalysed by 2',3'-cyclic-nucleotide 2'-phosphodiesterase / 3'-nucleotidase: LL095_22310; 2',3'-cyclic-nucleotide 2'-phosphodiesterase / 3'-nucleotidase / 5'-nucleotidase: LL095_18695.
* Guanosine 3'-phosphate <=> Guanosine. Guanosine 3'-phosphate + H2O <=> Guanosine + Orthophosphate (R02148, EC 3.1.3.6). Catalysed by 2',3'-cyclic-nucleotide 2'-phosphodiesterase / 3'-nucleotidase: LL095_22310; 5'/3'-nucleotidase: surE; 2',3'-cyclic-nucleotide 2'-phosphodiesterase / 3'-nucleotidase / 5'-nucleotidase: LL095_18695.
* trans-3-Chloroacrylic acid <=> trans-3-Chloroallyl aldehyde. trans-3-Chloroallyl aldehyde + H2O <=> trans-3-Chloroacrylic acid + 2 H+ (R05237, EC 1.2.1.3). Catalysed by aldehyde dehydrogenase (NAD+): LL095_21465.
* trans-3-Chloroallyl aldehyde <=> trans-3-Chloro-2-propene-1-ol. trans-3-Chloro-2-propene-1-ol + NAD+ <=> trans-3-Chloroallyl aldehyde + NADH + H+ (R05233, EC 1.1.1.1). Catalysed by alcohol dehydrogenase: LL095_24235; acetaldehyde dehydrogenase / alcohol dehydrogenase: adhE.
* cis-3-Chloroacrylic acid <=> cis-3-Chloroallyl aldehyde. cis-3-Chloroallyl aldehyde + H2O <=> cis-3-Chloroacrylic acid + 2 H+ (R05238, EC 1.2.1.3). Catalysed by aldehyde dehydrogenase (NAD+): LL095_21465.
* cis-3-Chloroallyl aldehyde <=> cis-3-Chloro-2-propene-1-ol. cis-3-Chloro-2-propene-1-ol + NAD+ <=> cis-3-Chloroallyl aldehyde + NADH + H+ (R05234, EC 1.1.1.1). Catalysed by alcohol dehydrogenase: LL095_24235; acetaldehyde dehydrogenase / alcohol dehydrogenase: adhE.
* Chloroacetic acid <=> Chloroacetaldehyde. Chloroacetaldehyde + NAD+ + H2O <=> Chloroacetic acid + NADH + H+ (R05286, EC 1.2.1.3). Catalysed by aldehyde dehydrogenase (NAD+): LL095_21465.
* Chloroacetic acid <=> Glycolate. Chloroacetic acid + H2O <=> Glycolate + Hydrochloric acid (R05287, EC 3.8.1.2). Catalysed by 2-haloacid dehalogenase: LL095_21835.
* Cobalt-precorrin 3 <=> Cobalt-precorrin 4. Cobalt-precorrin 3 + S-Adenosyl-L-methionine <=> Cobalt-precorrin 4 + S-Adenosyl-L-homocysteine (R05809, EC 2.1.1.131). Catalysed by precorrin-3B C17-methyltransferase / cobalt-factor III methyltransferase: cobJ.
* L-Allothreonine <=> Glycine. L-Allothreonine <=> Glycine + Acetaldehyde (R06171, EC 4.1.2.48). Catalysed by threonine aldolase: LL095_10115, ltaE.
* (R)-Lipoate <=> Lipoyl-AMP. ATP + (R)-Lipoate <=> Diphosphate + Lipoyl-AMP (R07770, EC 6.3.1.20). Catalysed by lipoate---protein ligase: LL095_06605, LL095_13065.
* scyllo-Inositol <=> 2,4,6/3,5-Pentahydroxycyclohexanone. scyllo-Inositol + NADP+ <=> 2,4,6/3,5-Pentahydroxycyclohexanone + NADPH + H+ (R09954, EC 1.1.1.-). Catalysed by scyllo-inositol 2-dehydrogenase (NADP+): LL095_13400.
* Maltose 6'-phosphate <=> Maltose. Maltose 6'-phosphate + H2O <=> Maltose + Orthophosphate (R10486, EC 3.1.3.90). Catalysed by maltose 6'-phosphate phosphatase: LL095_16840.
* Propane-1,2-diol <=> Hydroxyacetone. Propane-1,2-diol + NAD+ <=> Hydroxyacetone + NADH + H+ (R10717, EC 1.1.1.6). Catalysed by glycerol dehydrogenase: LL095_03260.
* (S)-2-Aminobutanoate <=> 2-Oxobutanoate. (S)-2-Aminobutanoate + 2-Oxoglutarate <=> 2-Oxobutanoate + L-Glutamate (R10991, EC 2.6.1.42). Catalysed by branched-chain amino acid aminotransferase: LL095_01240, LL095_15300.
* (R)-Lipoate <=> Enzyme N6-(lipoyl)lysine. ATP + (R)-Lipoate + [Lipoyl-carrier protein]-L-lysine <=> Protein N6-(lipoyl)lysine + AMP + Diphosphate (R11143, EC 6.3.1.20). Catalysed by lipoate---protein ligase: LL095_06605, LL095_13065.
* Acyl-[acyl-carrier protein] <=> Acyl phosphate. Acyl-[acyl-carrier protein] + Orthophosphate <=> Acyl phosphate + Acyl-carrier protein (R12240, EC 2.3.1.274). Catalysed by phosphate acyltransferase: plsX (LL095_14365).
* (R)-Lipoate <=> Lipoylprotein. ATP + (R)-Lipoate + Glycine cleavage system H <=> Lipoylprotein + AMP + Diphosphate (R12433, EC 6.3.1.20). Catalysed by lipoate---protein ligase: LL095_06605, LL095_13065.
* Dihydrolipoate <=> Dihydrolipoyl-AMP. ATP + Dihydrolipoate <=> Dihydrolipoyl-AMP + Diphosphate (R12434). Catalysed by lipoate---protein ligase: LL095_06605, LL095_13065.
* Kaempferol <=> Dihydrokaempferol (R13068). Catalysed by flavone/flavonol reductase: LL095_01930, LL095_01990.
* Acyl-[acyl-carrier protein] + Malonyl-[acyl-carrier protein] <=> 3-Oxoacyl-[acyl-carrier protein] + CO2 + Acyl-carrier protein (R02768, EC 2.3.1.179). Catalysed by 3-oxoacyl-[acyl-carrier-protein] synthase II: fabF.

Other genes on the map:
* LL095_16235: ATPase [K02107]
* LL095_00860: F0F1 ATP synthase subunit A [K02108]
* LL095_00870: F0F1 ATP synthase subunit B [K02109]
* atpE (LL095_00865): ATP synthase F0 subunit C [K02110]
* atpA (LL095_00880): F0F1 ATP synthase subunit alpha [K02111; EC 7.1.2.2, 7.2.2.1]
* atpD (LL095_00890): F0F1 ATP synthase subunit beta [K02112; EC 7.1.2.2, 7.2.2.1]
* LL095_00875: F0F1 ATP synthase subunit delta [K02113]
* LL095_00895: F0F1 ATP synthase subunit epsilon [K02114]
* atpG (LL095_00885): ATP synthase F1 subunit gamma [K02115]
* LL095_15675: V-type ATP synthase subunit A [K02117; EC 7.1.2.2, 7.2.2.1]
* LL095_16205: V-type ATP synthase subunit A [K02117; EC 7.1.2.2, 7.2.2.1]
* LL095_15670: V-type ATP synthase subunit B [K02118]
* LL095_16200: V-type ATP synthase subunit B [K02118]
* LL095_16215: V-type ATP synthase subunit C [K02119]
* LL095_16195: V-type ATP synthase subunit D [K02120]
* LL095_16220: V-type ATP synthase subunit E [K02121]
* LL095_16210: V-type ATP synthase subunit F [K02122]
* LL095_16230: V-type ATP synthase subunit I [K02123]
* LL095_16225: V-type ATP synthase subunit K [K02124]
* nagB (LL095_17805): glucosamine-6-phosphate deaminase [K02564; EC 3.5.99.6]
* LL095_08995: penicillin-binding protein 2 [K05364]
* LL095_19590: penicillin-binding protein 2 [K05364]
* LL095_12155: transglycosylase domain-containing protein [K05366; EC 2.4.99.28, 3.4.16.4]
* LL095_08985: cell division protein FtsI [K05515; EC 3.4.16.4]
* LL095_15850: penicillin-binding protein [K05515; EC 3.4.16.4]
* LL095_15855: penicillin-binding protein [K05515; EC 3.4.16.4]
* LL095_03355: D-alanyl-D-alanine carboxypeptidase [K07258; EC 3.4.16.4]
* LL095_14610: D-alanyl-D-alanine carboxypeptidase [K07258; EC 3.4.16.4]
* LL095_14635: D-alanyl-D-alanine carboxypeptidase [K07258; EC 3.4.16.4]
* LL095_15740: D-alanyl-D-alanine carboxypeptidase [K07258; EC 3.4.16.4]
* LL095_16435: D-alanyl-D-alanine carboxypeptidase [K07258; EC 3.4.16.4]
* LL095_07570: stage V sporulation protein D [K08384]
* LL095_14920: stage V sporulation protein D [K08384]

Modules complete in this genome:
* Lysine biosynthesis, DAP aminotransferase pathway, aspartate => lysine (M00527)
* Cysteine biosynthesis, serine => cysteine (M00021)
* Adenine ribonucleotide biosynthesis, IMP => ADP,ATP (M00049)
* Guanine ribonucleotide biosynthesis, IMP => GDP,GTP (M00050)
* De novo pyrimidine biosynthesis, glutamine (+ PRPP) => UMP (M00051)
* Pyrimidine ribonucleotide biosynthesis, UMP => UDP/UTP,CDP/CTP (M00052)
* C1-unit interconversion, prokaryotes (M00140)
* Histidine degradation, histidine => N-formiminoglutamate => glutamate (M00045)
* Citrate cycle, first carbon oxidation, oxaloacetate => 2-oxoglutarate (M00010)
* Glycolysis, core module involving three-carbon compounds (M00002)
* Gluconeogenesis, oxaloacetate => fructose-6P (M00003)
* PRPP biosynthesis, ribose-5P => PRPP (M00005)
* Glycolysis (Embden-Meyerhof pathway), glucose => pyruvate (M00001)
* NAD biosynthesis, aspartate => quinolinate => NAD (M00115)
* Pentose phosphate pathway, non-oxidative phase, fructose-6P => ribose-5P (M00007)
* Coenzyme A biosynthesis, pantothenate => CoA (M00120)
* Cobalamin biosynthesis, cobyrinate a,c-diamide => cobalamin (M00122)
* UDP-Glc biosynthesis, Glc => UDP-Glc (M00549)
* Glycine cleavage system (M00621)
* Galactose degradation, Leloir pathway, galactose => alpha-D-glucose-1P (M00632)
* UDP-Gal biosynthesis, Gal => UDP-Gal (M00554)
* F-type ATPase, prokaryotes and chloroplasts (M00157)
* V/A-type ATPase, prokaryotes (M00159)
* Phosphate acetyltransferase-acetate kinase pathway, acetyl-CoA => acetate (M00579)
* Fatty acid biosynthesis, initiation (M00082)
* Fatty acid biosynthesis, elongation (M00083)
* Pyruvate oxidation, pyruvate => acetyl-CoA (M00307)
* Phosphatidylethanolamine (PE) biosynthesis, PA => PS => PE (M00093)
* Arginine biosynthesis, ornithine => arginine (M00844)
* dTDP-L-Rha biosynthesis, Glc-1P => dTDP-L-Rha (M00793)
* Glycogen biosynthesis, glucose-1P => glycogen/starch (M00854)
* UDP-GlcNAc biosynthesis, prokaryotes, Fru-6P => UDP-GlcNAc (M00909)
* Pyridoxal phosphate biosynthesis, R5P + glyceraldehyde-3P + glutamine => pyridoxal-P (M00916)
* Thiamine salvage pathway, HMP/HET => TMP (M00899)
* UDP-MurNAc biosynthesis, Fru-6P => UDP-MurNAc (M00995)
* UDP-GlcA/GalA biosynthesis, UDP-Glc => UDP-GlcA => UDP-GalA (M00999)
* CMP-Leg5Ac7Ac biosynthesis, UDP-BacNAc4NAc => CMP-Leg5Ac7Ac (M01011)

Related pathways:
* Glycolysis / Gluconeogenesis; Citrate cycle (TCA cycle); Pentose phosphate pathway; Pentose and glucuronate interconversions; Fructose and mannose metabolism; Galactose metabolism; Ascorbate and aldarate metabolism; Fatty acid biosynthesis; Fatty acid degradation; Mycolic acid biosynthesis; Ubiquinone and other terpenoid-quinone biosynthesis; Oxidative phosphorylation; Arginine biosynthesis; Purine metabolism; Pyrimidine metabolism; Alanine, aspartate and glutamate metabolism; Glycine, serine and threonine metabolism; Monobactam biosynthesis; Cysteine and methionine metabolism; Valine, leucine and isoleucine degradation; Valine, leucine and isoleucine biosynthesis; Lysine biosynthesis; Lysine degradation; Arginine and proline metabolism; Histidine metabolism; Tyrosine metabolism; Phenylalanine metabolism; Benzoate degradation; Tryptophan metabolism; Phenylalanine, tyrosine and tryptophan biosynthesis; beta-Alanine metabolism; Taurine and hypotaurine metabolism; Selenocompound metabolism; Cyanoamino acid metabolism; D-Amino acid metabolism; Glutathione metabolism; Starch and sucrose metabolism; Amino sugar and nucleotide sugar metabolism; Streptomycin biosynthesis; Polyketide sugar unit biosynthesis; Acarbose and validamycin biosynthesis; O-Antigen nucleotide sugar biosynthesis; O-Antigen repeat unit biosynthesis; Exopolysaccharide biosynthesis; Peptidoglycan biosynthesis; Teichoic acid biosynthesis; Glycerolipid metabolism; Inositol phosphate metabolism; Glycerophospholipid metabolism; Pyruvate metabolism; Chloroalkane and chloroalkene degradation; Naphthalene degradation; Aminobenzoate degradation; Glyoxylate and dicarboxylate metabolism; Nitrotoluene degradation; Propanoate metabolism; Butanoate metabolism; C5-Branched dibasic acid metabolism; One carbon pool by folate; Methane metabolism; Carbon fixation by Calvin cycle; Other carbon fixation pathways; Thiamine metabolism; Riboflavin metabolism; Vitamin B6 metabolism; Nicotinate and nicotinamide metabolism; Pantothenate and CoA biosynthesis; Biotin metabolism; Lipoic acid metabolism; Folate biosynthesis; Porphyrin metabolism; Terpenoid backbone biosynthesis; Nitrogen metabolism; Sulfur metabolism; Degradation of flavonoids
